A KEGG organism pathway
Organism: Methylomonas sp. EFPC1 (Prokaryotes > Bacteria > other Gammaproteobacteria > Methylomonas)
Derived from the reference map by orthology, which does not show that the pathway is active here.
Only part of this genome's gene assignments is listed here.

Reaction sequence 1 (genes listed for only part of it):
Step 1: L-Glutamate => L-Glutamyl-tRNA(Glu). tRNA(Glu) + L-Glutamate + ATP <=> L-Glutamyl-tRNA(Glu) + Diphosphate + AMP (R05578, EC 6.1.1.17). Catalysed by glutamyl-tRNA synthetase: gltX (JWZ98_14325).
Step 2: L-Glutamyl-tRNA(Glu) => (S)-4-Amino-5-oxopentanoate. Reaction R04109.
Step 3: (S)-4-Amino-5-oxopentanoate => 5-Aminolevulinate. 5-Aminolevulinate <=> (S)-4-Amino-5-oxopentanoate (R02272, EC 5.4.3.8). Catalysed by glutamate-1-semialdehyde 2,1-aminomutase: hemL (JWZ98_22655).
Step 4: 5-Aminolevulinate => Porphobilinogen. 2 5-Aminolevulinate <=> Porphobilinogen + 2 H2O (R00036, EC 4.2.1.24). Catalysed by porphobilinogen synthase: hemB (JWZ98_20485).
Step 5: Porphobilinogen => Hydroxymethylbilane. 4 Porphobilinogen + H2O <=> Hydroxymethylbilane + 4 Ammonia (R00084, EC 2.5.1.61). Catalysed by hydroxymethylbilane synthase: hemC (JWZ98_01800).
Step 6: Hydroxymethylbilane => Uroporphyrinogen III. Reaction R03165.
Step 7: Uroporphyrinogen III => Coproporphyrinogen III. Uroporphyrinogen III <=> Coproporphyrinogen III + 4 CO2 (R03197, EC 4.1.1.37). Catalysed by uroporphyrinogen decarboxylase: hemE (JWZ98_20940).
Step 8: Coproporphyrinogen III => Protoporphyrinogen IX. Coproporphyrinogen III + Oxygen <=> Protoporphyrinogen IX + 2 CO2 + 2 H2O (R03220, EC 1.3.3.3). Catalysed by coproporphyrinogen III oxidase: hemF (JWZ98_09530). Alternatively: Coproporphyrinogen III + 2 S-Adenosyl-L-methionine <=> Protoporphyrinogen IX + 2 CO2 + 2 L-Methionine + 2 5'-Deoxyadenosine (R06895, EC 1.3.98.3). Catalysed by oxygen-independent coproporphyrinogen III oxidase: hemN (JWZ98_09245).
Step 9: Protoporphyrinogen IX => Protoporphyrin. Protoporphyrinogen IX + 3 Acceptor <=> Protoporphyrin + 3 Reduced acceptor (R12605, EC 1.3.99.-). Catalysed by protoporphyrinogen IX oxidase: hemJ (JWZ98_16225).
Step 10: Protoporphyrin => Heme. Protoporphyrin + Fe2+ <=> Heme + 2 H+ (R00310, EC 4.98.1.1). Catalysed by protoporphyrin/coproporphyrin ferrochelatase: hemH (JWZ98_06440).

Reaction sequence 2 (genes listed for only part of it):
Step 1: Cob(II)yrinate a,c diamide => Adenosyl cobyrinate a,c diamide. 2 ATP + 2 Cob(II)yrinate a,c diamide + [Reduced NADPH---hemoprotein reductase] <=> 2 Triphosphate + 2 Adenosyl cobyrinate a,c diamide + [Oxidized NADPH---hemoprotein reductase] (R12184, EC 2.5.1.17). Catalysed by cob(I)alamin adenosyltransferase: cobO (JWZ98_15665).
Step 2: Adenosyl cobyrinate a,c diamide => Adenosyl cobyrinate hexaamide. Reaction R05225.
Step 3: Adenosyl cobyrinate hexaamide => Adenosyl cobinamide. Reaction R07302.
Step 4: Adenosyl cobinamide => Adenosyl cobinamide phosphate. Adenosyl cobinamide + ATP <=> Adenosyl cobinamide phosphate + ADP (R05221, EC 2.7.1.156). Catalysed by adenosylcobinamide kinase / adenosylcobinamide-phosphate guanylyltransferase: cobU (JWZ98_21715). Alternatively: Adenosyl cobinamide + GTP <=> Adenosyl cobinamide phosphate + GDP (R06558, EC 2.7.1.156). Catalysed by adenosylcobinamide kinase / adenosylcobinamide-phosphate guanylyltransferase: cobU.
Step 5: Adenosyl cobinamide phosphate => Adenosine-GDP-cobinamide. Adenosyl cobinamide phosphate + GTP <=> Adenosine-GDP-cobinamide + Diphosphate (R05222, EC 2.7.7.62). Catalysed by adenosylcobinamide kinase / adenosylcobinamide-phosphate guanylyltransferase: cobU.
Step 6: New starting compound: Dimethylbenzimidazole => N1-(5-Phospho-alpha-D-ribosyl)-5,6-dimethylbenzimidazole. Nicotinate D-ribonucleotide + Dimethylbenzimidazole <=> Nicotinate + N1-(5-Phospho-alpha-D-ribosyl)-5,6-dimethylbenzimidazole + H+ (R04148, EC 2.4.2.21). Catalysed by nicotinate-nucleotide--dimethylbenzimidazole phosphoribosyltransferase: cobT (JWZ98_21720).
Step 7: N1-(5-Phospho-alpha-D-ribosyl)-5,6-dimethylbenzimidazole => alpha-Ribazole. N1-(5-Phospho-alpha-D-ribosyl)-5,6-dimethylbenzimidazole + H2O <=> alpha-Ribazole + Orthophosphate (R04594, EC 3.1.3.73). Catalysed by alpha-ribazole phosphatase: JWZ98_09800.
Step 8: Adenosine-GDP-cobinamide + alpha-Ribazole => Cobamide coenzyme. Reaction R05223.

Reaction sequence 3:
Step 1: UMP <=> UDP. ATP + UMP <=> ADP + UDP (R00158, EC 2.7.4.22). Catalysed by uridylate kinase: JWZ98_10355.
Step 2: UDP <=> UTP. ATP + UDP <=> ADP + UTP (R00156, EC 2.7.4.6). Catalysed by nucleoside-diphosphate kinase: ndk (JWZ98_16395).
Step 3: UTP => CTP. ATP + UTP + Ammonia <=> ADP + Orthophosphate + CTP (R00571, EC 6.3.4.2). Catalysed by CTP synthase: JWZ98_05220. Alternatively: ATP + UTP + L-Glutamine + H2O <=> ADP + Orthophosphate + CTP + L-Glutamate (R00573, EC 6.3.4.2). Catalysed by CTP synthase: JWZ98_05220.
Step 4: CTP <=> CDP. ATP + CDP <=> ADP + CTP (R00570, EC 2.7.4.6). Catalysed by nucleoside-diphosphate kinase: ndk.

Reaction sequence 4 (genes listed for only part of it):
Step 1: Pimeloyl-[acyl-carrier protein] => 8-Amino-7-oxononanoate. Pimeloyl-[acyl-carrier protein] + L-Alanine <=> 8-Amino-7-oxononanoate + Acyl-carrier protein + CO2 (R10124, EC 2.3.1.47). Catalysed by 8-amino-7-oxononanoate synthase: bioF (JWZ98_13565).
Step 2: New starting compound: Pimeloyl-CoA => 8-Amino-7-oxononanoate. Pimeloyl-CoA + L-Alanine <=> 8-Amino-7-oxononanoate + CoA + CO2 (R03210, EC 2.3.1.47). Catalysed by 8-amino-7-oxononanoate synthase: bioF.
Step 3: 8-Amino-7-oxononanoate => 7,8-Diaminononanoate. Reaction R03231.
Step 4: 7,8-Diaminononanoate => Dethiobiotin. ATP + 7,8-Diaminononanoate + CO2 <=> ADP + Orthophosphate + Dethiobiotin (R03182, EC 6.3.3.3). Catalysed by dethiobiotin synthetase: bioD (JWZ98_13550).
Step 5: Dethiobiotin => Biotin. Dethiobiotin + Sulfur donor + 2 S-Adenosyl-L-methionine + 2 e- + 2 H+ <=> Biotin + 2 L-Methionine + 2 5'-Deoxyadenosine (R01078, EC 2.8.1.6). Catalysed by biotin synthase: bioB (JWZ98_13570).

Reaction sequence 5:
Step 1: Octanoyl-[acp] => [Lipoyl-carrier protein E2]-N6-octanoyl-L-lysine. Octanoyl-[acp] + Lipoyl-carrier protein E2 <=> [Lipoyl-carrier protein E2]-N6-octanoyl-L-lysine + Acyl-carrier protein (R12427, EC 2.3.1.181). Catalysed by lipoyl(octanoyl) transferase: lipB (JWZ98_17345).
Step 2: [Lipoyl-carrier protein E2]-N6-octanoyl-L-lysine => Enzyme N6-(dihydrolipoyl)lysine. [Lipoyl-carrier protein E2]-N6-octanoyl-L-lysine + [Fe-S] cluster scaffold protein carrying a [4Fe-4S]2+ cluster + 2 S-Adenosyl-L-methionine + 2 Reduced [2Fe-2S] ferredoxin + 8 H+ <=> Enzyme N6-(dihydrolipoyl)lysine + [Fe-S] cluster scaffold protein + 2 Hydrogen sulfide + 4 Fe2+ + 2 L-Methionine + 2 5'-Deoxyadenosine + 2 Oxidized [2Fe-2S] ferredoxin (R12423, EC 2.8.1.8). Catalysed by lipoyl synthase: lipA (JWZ98_17350).
Step 3: From the substrate of step 1: Octanoyl-[acp] => [Glycine cleavage system H]-N6-octanoyl-L-lysine. Octanoyl-[acp] + Glycine cleavage system H <=> [Glycine cleavage system H]-N6-octanoyl-L-lysine + Acyl-carrier protein (R12428, EC 2.3.1.181). Catalysed by lipoyl(octanoyl) transferase: lipB.
Step 4: [Glycine cleavage system H]-N6-octanoyl-L-lysine => Dihydrolipoylprotein. [Glycine cleavage system H]-N6-octanoyl-L-lysine + [Fe-S] cluster scaffold protein carrying a [4Fe-4S]2+ cluster + 2 S-Adenosyl-L-methionine + 2 Reduced [2Fe-2S] ferredoxin + 8 H+ <=> Dihydrolipoylprotein + [Fe-S] cluster scaffold protein + 2 Hydrogen sulfide + 4 Fe2+ + 2 L-Methionine + 2 5'-Deoxyadenosine + 2 Oxidized [2Fe-2S] ferredoxin (R12424, EC 2.8.1.8). Catalysed by lipoyl synthase: lipA.

Reaction sequence 6 (genes listed for only part of it):
Step 1: IMP => N6-(1,2-Dicarboxyethyl)-AMP. Reaction R01135.
Step 2: N6-(1,2-Dicarboxyethyl)-AMP => AMP. N6-(1,2-Dicarboxyethyl)-AMP <=> Fumarate + AMP (R01083, EC 4.3.2.2). Catalysed by adenylosuccinate lyase: purB (JWZ98_06725).
Step 3: AMP => ADP. ATP + AMP <=> 2 ADP (R00127, EC 2.7.4.3). Catalysed by adenylate kinase: adk (JWZ98_18180).
Step 4: ADP => ATP. ATP + NDP <=> ADP + Nucleoside triphosphate (R00331, EC 2.7.4.6). Catalysed by nucleoside-diphosphate kinase: ndk.

Reaction sequence 7 (genes listed for only part of it):
Step 1: Pantothenate => D-4'-Phosphopantothenate. Reaction R03018.
Step 2: D-4'-Phosphopantothenate => (R)-4'-Phosphopantothenoyl-L-cysteine. CTP + D-4'-Phosphopantothenate + L-Cysteine <=> CMP + Diphosphate + (R)-4'-Phosphopantothenoyl-L-cysteine (R04231, EC 6.3.2.5). Catalysed by phosphopantothenoylcysteine decarboxylase / phosphopantothenate---cysteine ligase: coaBC (JWZ98_18975).
Step 3: (R)-4'-Phosphopantothenoyl-L-cysteine => Pantetheine 4'-phosphate. (R)-4'-Phosphopantothenoyl-L-cysteine <=> Pantetheine 4'-phosphate + CO2 (R03269, EC 4.1.1.36). Catalysed by phosphopantothenoylcysteine decarboxylase / phosphopantothenate---cysteine ligase: coaBC.
Step 4: Pantetheine 4'-phosphate => Dephospho-CoA. ATP + Pantetheine 4'-phosphate <=> Diphosphate + Dephospho-CoA (R03035, EC 2.7.7.3). Catalysed by pantetheine-phosphate adenylyltransferase: coaD (JWZ98_01870).
Step 5: Dephospho-CoA => CoA. Reaction R00130.

Reaction sequence 8 (genes listed for only part of it):
Step 1: Chorismate <=> 4-Hydroxybenzoate. Reaction R01302.
Step 2: 4-Hydroxybenzoate + all-trans-Polyprenyl diphosphate => 4-Hydroxy-3-polyprenylbenzoate. all-trans-Polyprenyl diphosphate + 4-Hydroxybenzoate <=> 4-Hydroxy-3-polyprenylbenzoate + Diphosphate (R05000, EC 2.5.1.39). Catalysed by 4-hydroxybenzoate polyprenyltransferase: ubiA (JWZ98_22590).
Step 3: 4-Hydroxy-3-polyprenylbenzoate => 2-Polyprenylphenol. 2-Polyprenylphenol + CO2 <=> 4-Hydroxy-3-polyprenylbenzoate (R04985, EC 4.1.1.98). Catalysed by 4-hydroxy-3-polyprenylbenzoate decarboxylase: ubiD (JWZ98_01770).
Step 4: 2-Polyprenylphenol => 2-Polyprenyl-6-hydroxyphenol. Reaction R08768.
Step 5: 2-Polyprenyl-6-hydroxyphenol => 2-Polyprenyl-6-methoxyphenol. 2-Polyprenyl-6-hydroxyphenol + S-Adenosyl-L-methionine <=> 2-Polyprenyl-6-methoxyphenol + S-Adenosyl-L-homocysteine (R08769, EC 2.1.1.222). Catalysed by 2-polyprenyl-6-hydroxyphenyl methylase / 3-demethylubiquinone-9 3-methyltransferase: ubiG (JWZ98_14745).
Step 6: 2-Polyprenyl-6-methoxyphenol => 2-Methoxy-6-all-trans-polyprenyl-1,4-benzoquinol. 2-Polyprenyl-6-methoxyphenol + Oxygen <=> 2-Methoxy-6-all-trans-polyprenyl-1,4-benzoquinol + H2O (R12658, EC 1.14.13.-). Catalysed by 2-octaprenyl-6-methoxyphenol hydroxylase: ubiH (JWZ98_18585).
Step 7: 2-Methoxy-6-all-trans-polyprenyl-1,4-benzoquinol => 5-Methoxy-2-methyl-3-(all-trans-polyprenyl)benzene-1,4-diol. S-Adenosyl-L-methionine + 2-Methoxy-6-all-trans-polyprenyl-1,4-benzoquinol <=> S-Adenosyl-L-homocysteine + 5-Methoxy-2-methyl-3-(all-trans-polyprenyl)benzene-1,4-diol (R09737, EC 2.1.1.201). Catalysed by demethylmenaquinone methyltransferase / 2-methoxy-6-polyprenyl-1,4-benzoquinol methylase: ubiE (JWZ98_17675).
Step 8: 5-Methoxy-2-methyl-3-(all-trans-polyprenyl)benzene-1,4-diol => 3-Demethylubiquinol. Reaction R12067.
Step 9: 3-Demethylubiquinol => Ubiquinol. S-Adenosyl-L-methionine + 3-Demethylubiquinol <=> S-Adenosyl-L-homocysteine + Ubiquinol (R12657, EC 2.1.1.64). Catalysed by 2-polyprenyl-6-hydroxyphenyl methylase / 3-demethylubiquinone-9 3-methyltransferase: ubiG.

Reaction sequence 9 (genes listed for only part of it):
Step 1: Malonyl-[acyl-carrier protein] => Malonyl-[acp] methyl ester. S-Adenosyl-L-methionine + Malonyl-[acyl-carrier protein] <=> S-Adenosyl-L-homocysteine + Malonyl-[acp] methyl ester (R09543, EC 2.1.1.197). Catalysed by malonyl-CoA O-methyltransferase: bioC (JWZ98_13555).
Step 2: Malonyl-[acp] methyl ester => 3-Ketoglutaryl-[acp] methyl ester. Reaction R10115.
Step 3: 3-Ketoglutaryl-[acp] methyl ester => 3-Hydroxyglutaryl-[acp] methyl ester. 3-Ketoglutaryl-[acp] methyl ester + NADPH + H+ <=> 3-Hydroxyglutaryl-[acp] methyl ester + NADP+ (R10116, EC 1.1.1.100). Catalysed by 3-oxoacyl-[acyl-carrier protein] reductase: fabG (JWZ98_06385), fabG (JWZ98_11590).
Step 4: 3-Hydroxyglutaryl-[acp] methyl ester => Enoylglutaryl-[acp] methyl ester. 3-Hydroxyglutaryl-[acp] methyl ester <=> Enoylglutaryl-[acp] methyl ester + H2O (R10117, EC 4.2.1.59). Catalysed by 3-hydroxyacyl-[acyl-carrier-protein] dehydratase: fabZ (JWZ98_14355).
Step 5: Enoylglutaryl-[acp] methyl ester => Glutaryl-[acp] methyl ester. Reaction R10118.
Step 6: Glutaryl-[acp] methyl ester => 3-Ketopimeloyl-[acp] methyl ester. Reaction R10119.
Step 7: 3-Ketopimeloyl-[acp] methyl ester => 3-Hydroxypimeloyl-[acp] methyl ester. 3-Ketopimeloyl-[acp] methyl ester + NADPH + H+ <=> 3-Hydroxypimeloyl-[acp] methyl ester + NADP+ (R10120, EC 1.1.1.100). Catalysed by 3-oxoacyl-[acyl-carrier protein] reductase: fabG.
Step 8: 3-Hydroxypimeloyl-[acp] methyl ester => Enoylpimeloyl-[acp] methyl ester. 3-Hydroxypimeloyl-[acp] methyl ester <=> Enoylpimeloyl-[acp] methyl ester + H2O (R10121, EC 4.2.1.59). Catalysed by 3-hydroxyacyl-[acyl-carrier-protein] dehydratase: fabZ.
Step 9: Enoylpimeloyl-[acp] methyl ester => Pimeloyl-[acyl-carrier protein] methyl ester. Reaction R10122.
Step 10: Pimeloyl-[acyl-carrier protein] methyl ester => Pimeloyl-[acyl-carrier protein]. Pimeloyl-[acyl-carrier protein] methyl ester + H2O <=> Pimeloyl-[acyl-carrier protein] + Methanol (R09725, EC 3.1.1.85). Catalysed by pimeloyl-[acyl-carrier protein] methyl ester esterase: bioH (JWZ98_13560).

Reaction sequence 10 (genes listed for only part of it):
Step 1: L-Glutamyl-tRNA(Glu) => (S)-4-Amino-5-oxopentanoate. Reaction R04109.
Step 2: (S)-4-Amino-5-oxopentanoate => 5-Aminolevulinate. Reaction R02272 (hemL), as in step 3 of reaction sequence 1.
Step 3: 5-Aminolevulinate => Porphobilinogen. Reaction R00036 (hemB), as in step 4 of reaction sequence 1.
Step 4: Porphobilinogen => Hydroxymethylbilane. Reaction R00084 (hemC), as in step 5 of reaction sequence 1.
Step 5: Hydroxymethylbilane => Uroporphyrinogen III. Reaction R03165.
Step 6: Uroporphyrinogen III => Precorrin 2. 2 S-Adenosyl-L-methionine + Uroporphyrinogen III <=> 2 S-Adenosyl-L-homocysteine + Precorrin 2 (R03194, EC 2.1.1.107). Catalysed by uroporphyrin-III C-methyltransferase / precorrin-2 dehydrogenase / sirohydrochlorin ferrochelatase: cobA (JWZ98_07365), cobA (JWZ98_10510).
Step 7: Precorrin 2 => Sirohydrochlorin. Precorrin 2 + NAD+ <=> Sirohydrochlorin + NADH + H+ (R03947, EC 1.3.1.76). Catalysed by uroporphyrin-III C-methyltransferase / precorrin-2 dehydrogenase / sirohydrochlorin ferrochelatase: cobA.
Step 8: Sirohydrochlorin => Siroheme. Siroheme + 2 H+ <=> Fe2+ + Sirohydrochlorin (R02864, EC 4.99.1.4). Catalysed by uroporphyrin-III C-methyltransferase / precorrin-2 dehydrogenase / sirohydrochlorin ferrochelatase: cobA.

Reaction sequence 11 (genes listed for only part of it):
Step 1: L-Glutamine => Carbamoyl phosphate. 2 ATP + L-Glutamine + HCO3- + H2O <=> 2 ADP + Orthophosphate + L-Glutamate + Carbamoyl phosphate (R00575, EC 6.3.5.5). Catalysed by carbamoyl-phosphate synthase large subunit: carB (JWZ98_16795); carbamoyl-phosphate synthase small subunit: carA (JWZ98_16800).
Step 2: Carbamoyl phosphate => N-Carbamoyl-L-aspartate. Carbamoyl phosphate + L-Aspartate <=> Orthophosphate + N-Carbamoyl-L-aspartate (R01397, EC 2.1.3.2). Catalysed by aspartate carbamoyltransferase catalytic subunit: JWZ98_22125.
Step 3: N-Carbamoyl-L-aspartate => (S)-Dihydroorotate. Reaction R01993.
Step 4: (S)-Dihydroorotate => Orotate. (S)-Dihydroorotate + Quinone <=> Orotate + Hydroquinone (R01868, EC 1.3.5.2). Catalysed by dihydroorotate dehydrogenase: JWZ98_20160.
Step 5: Orotate + 5-Phospho-alpha-D-ribose 1-diphosphate => Orotidine 5'-phosphate. Orotidine 5'-phosphate + Diphosphate <=> Orotate + 5-Phospho-alpha-D-ribose 1-diphosphate (R01870, EC 2.4.2.10). Catalysed by orotate phosphoribosyltransferase: pyrE (JWZ98_01360).
Step 6: Orotidine 5'-phosphate => UMP. Orotidine 5'-phosphate <=> UMP + CO2 (R00965, EC 4.1.1.23). Catalysed by orotidine-5'-phosphate decarboxylase: pyrF (JWZ98_20915).

Reaction sequence 12 (genes listed for only part of it):
Step 1: D-Erythrose 4-phosphate <=> 4-Phospho-D-erythronate. Reaction R01825.
Step 2: 4-Phospho-D-erythronate <=> 2-Oxo-3-hydroxy-4-phosphobutanoate. Reaction R04210.
Step 3: 2-Oxo-3-hydroxy-4-phosphobutanoate <=> O-Phospho-4-hydroxy-L-threonine. O-Phospho-4-hydroxy-L-threonine + 2-Oxoglutarate <=> 2-Oxo-3-hydroxy-4-phosphobutanoate + L-Glutamate (R05085, EC 2.6.1.52). Catalysed by phosphoserine aminotransferase: serC (JWZ98_09135).
Step 4: O-Phospho-4-hydroxy-L-threonine => 2-Amino-3-oxo-4-phosphonooxybutyrate. O-Phospho-4-hydroxy-L-threonine + NAD+ <=> 2-Amino-3-oxo-4-phosphonooxybutyrate + NADH + H+ (R05681, EC 1.1.1.262). Catalysed by 4-hydroxythreonine-4-phosphate dehydrogenase: pdxA (JWZ98_18170).
Step 5: 2-Amino-3-oxo-4-phosphonooxybutyrate => 3-Amino-2-oxopropyl phosphate. 2-Amino-3-oxo-4-phosphonooxybutyrate <=> 3-Amino-2-oxopropyl phosphate + CO2 (R07406, EC 1.1.1.262). Catalysed by 4-hydroxythreonine-4-phosphate dehydrogenase: pdxA.
Step 6: 3-Amino-2-oxopropyl phosphate => Pyridoxine phosphate. 3-Amino-2-oxopropyl phosphate + 1-Deoxy-D-xylulose 5-phosphate <=> Pyridoxine phosphate + Orthophosphate + 2 H2O (R05838, EC 2.6.99.2). Catalysed by pyridoxine 5-phosphate synthase: pdxJ (JWZ98_16305).
Step 7: Pyridoxine phosphate => Pyridoxal phosphate. Reaction R00278.

Reaction sequence 13 (genes listed for only part of it):
Step 1: L-Aspartate => Iminoaspartate. L-Aspartate + Oxygen <=> Iminoaspartate + Hydrogen peroxide (R00481, EC 1.4.3.16). Catalysed by L-aspartate oxidase: nadB (JWZ98_13745).
Step 2: Iminoaspartate => Quinolinate. Quinolinate + 2 H2O + Orthophosphate <=> Iminoaspartate + Glycerone phosphate (R04292, EC 2.5.1.72). Catalysed by quinolinate synthase: nadA (JWZ98_16160).
Step 3: Quinolinate => Nicotinate D-ribonucleotide. Reaction R03348.
Step 4: Nicotinate D-ribonucleotide => Deamino-NAD+. ATP + Nicotinate D-ribonucleotide <=> Diphosphate + Deamino-NAD+ (R03005, EC 2.7.7.18). Catalysed by nicotinate-nucleotide adenylyltransferase: nadD (JWZ98_05095).
Step 5: Deamino-NAD+ => NAD+. Reaction R00189 or R00257.

Reaction sequence 14 (genes listed for only part of it):
Step 1: Tetrahydrofolate => 5,10-Methylenetetrahydrofolate. 5,10-Methylenetetrahydrofolate + Glycine + H2O <=> Tetrahydrofolate + L-Serine (R00945, EC 2.1.2.1). Catalysed by glycine hydroxymethyltransferase: JWZ98_08195.
Step 2: 5,10-Methylenetetrahydrofolate <=> 5,10-Methenyltetrahydrofolate. Reaction R01220.
Step 3: 5,10-Methenyltetrahydrofolate <=> 10-Formyltetrahydrofolate. Reaction R01655.
Step 4: 10-Formyltetrahydrofolate => Tetrahydrofolate. Tetrahydrofolate + Formate + ATP <=> ADP + Orthophosphate + 10-Formyltetrahydrofolate (R00943, EC 6.3.4.3). Catalysed by formate--tetrahydrofolate ligase: JWZ98_08805.

Further reactions:
* Cobalt-sirohydrochlorin => Cobalt-factor III. Cobalt-sirohydrochlorin + S-Adenosyl-L-methionine <=> Cobalt-factor III + S-Adenosyl-L-homocysteine (R05808, EC 2.1.1.151). Catalysed by precorrin-2/cobalt-factor-2 C20-methyltransferase: cobI (JWZ98_10485).
* Cobalt-factor III => Cobalt-precorrin 4. S-Adenosyl-L-methionine + Cobalt-factor III + Reduced acceptor <=> S-Adenosyl-L-homocysteine + Cobalt-precorrin 4 + Acceptor (R11580, EC 2.1.1.272). Catalysed by precorrin-3B C17-methyltransferase / cobalt-factor III methyltransferase: cobJ (JWZ98_10500).
* Cobalt-precorrin 4 => Cobalt-precorrin 5A. Cobalt-precorrin 4 + S-Adenosyl-L-methionine <=> Cobalt-precorrin 5A + S-Adenosyl-L-homocysteine (R05810, EC 2.1.1.271). Catalysed by precorrin-4/cobalt-precorrin-4 C11-methyltransferase: cobM (JWZ98_10460).
* Cobalt-dihydro-precorrin 6 => Cobalt-precorrin 7. Cobalt-dihydro-precorrin 6 + S-Adenosyl-L-methionine <=> Cobalt-precorrin 7 + S-Adenosyl-L-homocysteine + CO2 (R07774, EC 2.1.1.196). Catalysed by precorrin-6B C5,15-methyltransferase / cobalt-precorrin-6B C5,C15-methyltransferase: cbiE (JWZ98_10480).
* Cobalt-precorrin 7 => Cobalt-precorrin 8. Cobalt-precorrin 7 + S-Adenosyl-L-methionine <=> Cobalt-precorrin 8 + S-Adenosyl-L-homocysteine (R07775, EC 2.1.1.289). Catalysed by precorrin-6B C5,15-methyltransferase / cobalt-precorrin-6B C5,C15-methyltransferase: cbiE.
* Cobyrinate => Cob(II)yrinate a,c diamide. Cobyrinate + 2 L-Glutamine + 2 ATP + 2 H2O <=> Cob(II)yrinate a,c diamide + 2 L-Glutamate + 2 ADP + 2 Orthophosphate (R05815, EC 6.3.5.11). Catalysed by cobyrinic acid a,c-diamide synthase: JWZ98_10455.
* Precorrin 2 => Precorrin 3A. S-Adenosyl-L-methionine + Precorrin 2 <=> S-Adenosyl-L-homocysteine + Precorrin 3A + H+ (R03948, EC 2.1.1.130). Catalysed by precorrin-2/cobalt-factor-2 C20-methyltransferase: cobI.
* Precorrin 3B => Precorrin 4. S-Adenosyl-L-methionine + Precorrin 3B <=> S-Adenosyl-L-homocysteine + Precorrin 4 (R05180, EC 2.1.1.131). Catalysed by precorrin-3B C17-methyltransferase / cobalt-factor III methyltransferase: cobJ.
* Precorrin 4 => Precorrin 5. S-Adenosyl-L-methionine + Precorrin 4 <=> S-Adenosyl-L-homocysteine + Precorrin 5 (R05181, EC 2.1.1.133). Catalysed by precorrin-4/cobalt-precorrin-4 C11-methyltransferase: cobM.
* Precorrin 6Y => Precorrin 8X. 2 S-Adenosyl-L-methionine + Precorrin 6Y <=> 2 S-Adenosyl-L-homocysteine + Precorrin 8X + CO2 (R05149, EC 2.1.1.132). Catalysed by precorrin-6B C5,15-methyltransferase / cobalt-precorrin-6B C5,C15-methyltransferase: cbiE.
* Hydrogenobyrinate => Hydrogenobyrinate a,c diamide. Hydrogenobyrinate + 2 L-Glutamine + 2 ATP + 2 H2O <=> Hydrogenobyrinate a,c diamide + 2 Orthophosphate + 2 L-Glutamate + 2 ADP (R05224, EC 6.3.5.9). Catalysed by cobyrinic acid a,c-diamide synthase: JWZ98_10455.
* GTP => 2,5-Diamino-6-(5-phospho-D-ribosylamino)pyrimidin-4(3H)-one. GTP + 4 H2O <=> Formate + 2,5-Diamino-6-(5-phospho-D-ribosylamino)pyrimidin-4(3H)-one + 2 Orthophosphate (R00425, EC 3.5.4.25). Catalysed by GTP cyclohydrolase II: ribA (JWZ98_22325); 3,4-dihydroxy 2-butanone 4-phosphate synthase / GTP cyclohydrolase II: ribB (JWZ98_11085).
* 2,5-Diamino-6-(5-phospho-D-ribosylamino)pyrimidin-4(3H)-one => 5-Amino-6-(5'-phosphoribosylamino)uracil. 2,5-Diamino-6-(5-phospho-D-ribosylamino)pyrimidin-4(3H)-one + H2O <=> 5-Amino-6-(5'-phosphoribosylamino)uracil + Ammonia (R03459, EC 3.5.4.26). Catalysed by diaminohydroxyphosphoribosylaminopyrimidine deaminase / 5-amino-6-(5-phosphoribosylamino)uracil reductase: ribD (JWZ98_11070).
* 5-Amino-6-(5'-phosphoribosylamino)uracil => 5-Amino-6-(5'-phospho-D-ribitylamino)uracil. 5-Amino-6-(5'-phospho-D-ribitylamino)uracil + NADP+ <=> 5-Amino-6-(5'-phosphoribosylamino)uracil + NADPH + H+ (R03458, EC 1.1.1.193). Catalysed by diaminohydroxyphosphoribosylaminopyrimidine deaminase / 5-amino-6-(5-phosphoribosylamino)uracil reductase: ribD.
* D-Ribulose 5-phosphate => L-3,4-Dihydroxybutan-2-one 4-phosphate. D-Ribulose 5-phosphate <=> L-3,4-Dihydroxybutan-2-one 4-phosphate + Formate (R07281, EC 4.1.99.12). Catalysed by 3,4-dihydroxy 2-butanone 4-phosphate synthase / GTP cyclohydrolase II: ribB.
* 5-Amino-6-(1-D-ribitylamino)uracil + L-3,4-Dihydroxybutan-2-one 4-phosphate => 6,7-Dimethyl-8-(D-ribityl)lumazine. 5-Amino-6-(1-D-ribitylamino)uracil + L-3,4-Dihydroxybutan-2-one 4-phosphate <=> 6,7-Dimethyl-8-(D-ribityl)lumazine + 2 H2O + Orthophosphate (R04457, EC 2.5.1.78). Catalysed by 6,7-dimethyl-8-ribityllumazine synthase: ribE (JWZ98_11090).
* 1-Deoxy-D-xylulose 5-phosphate + Iminoglycine + Thiocarboxy-[sulfur-carrier protein] => 2-[(2R,5Z)-2-Carboxy-4-methylthiazol-5(2H)-ylidene]ethyl phosphate. 1-Deoxy-D-xylulose 5-phosphate + Iminoglycine + Thiocarboxy-[sulfur-carrier protein] <=> 2-[(2R,5Z)-2-Carboxy-4-methylthiazol-5(2H)-ylidene]ethyl phosphate + Sulfur-carrier protein + 2 H2O (R10247, EC 2.8.1.10). Catalysed by thiazole synthase: thiS (JWZ98_00845).
* Aminoimidazole ribotide => 4-Amino-2-methyl-5-(phosphooxymethyl)pyrimidine. Aminoimidazole ribotide + S-Adenosyl-L-methionine <=> 4-Amino-2-methyl-5-(phosphooxymethyl)pyrimidine + 5'-Deoxyadenosine + L-Methionine + Formate + CO (R03472, EC 4.1.99.17). Catalysed by phosphomethylpyrimidine synthase: thiC (JWZ98_02155).
* Thiamin monophosphate => Thiamin diphosphate. ATP + Thiamin monophosphate <=> ADP + Thiamin diphosphate (R00617, EC 2.7.4.16). Catalysed by thiamine-monophosphate kinase: thiL (JWZ98_11100).
* Demethylmenaquinol => Menaquinol. Demethylmenaquinol + S-Adenosyl-L-methionine <=> Menaquinol + S-Adenosyl-L-homocysteine (R09736, EC 2.1.1.163). Catalysed by demethylmenaquinone methyltransferase / 2-methoxy-6-polyprenyl-1,4-benzoquinol methylase: ubiE.
* Coproporphyrin III => Fe-coproporphyrin III. Fe-coproporphyrin III + 2 H+ <=> Coproporphyrin III + Fe2+ (R11329, EC 4.99.1.9). Catalysed by protoporphyrin/coproporphyrin ferrochelatase: hemH.
* 7,8-Dihydroneopterin => 6-(Hydroxymethyl)-7,8-dihydropterin. 7,8-Dihydroneopterin <=> Glycolaldehyde + 6-(Hydroxymethyl)-7,8-dihydropterin (R03504, EC 4.1.2.25). Catalysed by 7,8-dihydroneopterin aldolase/epimerase/oxygenase: folB (JWZ98_20085).
* 6-(Hydroxymethyl)-7,8-dihydropterin => Dihydropteroate. 6-(Hydroxymethyl)-7,8-dihydropterin + 4-Aminobenzoate <=> Dihydropteroate + H2O (R03066, EC 2.5.1.15). Catalysed by dihydropteroate synthase: folP (JWZ98_07645).
* 6-Hydroxymethyl-7,8-dihydropterin diphosphate => Dihydropteroate. 6-Hydroxymethyl-7,8-dihydropterin diphosphate + 4-Aminobenzoate <=> Diphosphate + Dihydropteroate (R03067, EC 2.5.1.15). Catalysed by dihydropteroate synthase: folP.
* Dihydropteroate => Dihydrofolate. ATP + Dihydropteroate + L-Glutamate <=> ADP + Orthophosphate + Dihydrofolate (R02237, EC 6.3.2.12, 6.3.2.17). Catalysed by dihydrofolate synthase / folylpolyglutamate synthase: folC (JWZ98_11020).
* 3-Methyl-2-oxobutanoic acid => 2-Dehydropantoate. 5,10-Methylenetetrahydrofolate + 3-Methyl-2-oxobutanoic acid + H2O <=> Tetrahydrofolate + 2-Dehydropantoate (R01226, EC 2.1.2.11). Catalysed by 3-methyl-2-oxobutanoate hydroxymethyltransferase: panB (JWZ98_00905).
* Thiamin monophosphate => Thiamine. Thiamin monophosphate + H2O <=> Thiamine + Orthophosphate (R02135, EC 3.1.3.1). Catalysed by alkaline phosphatase: JWZ98_06140.
* L-Aspartate => beta-Alanine. L-Aspartate <=> beta-Alanine + CO2 (R00489, EC 4.1.1.11). Catalysed by aspartate 1-decarboxylase: JWZ98_00895.
* GTP => (8S)-3',8-Cyclo-7,8-dihydroguanosine 5'-triphosphate. GTP + S-Adenosyl-L-methionine + Reduced acceptor <=> (8S)-3',8-Cyclo-7,8-dihydroguanosine 5'-triphosphate + 5'-Deoxyadenosine + L-Methionine + Acceptor (R09394, EC 4.1.99.22). Catalysed by GTP 3',8-cyclase: moaA (JWZ98_19675).
* (8S)-3',8-Cyclo-7,8-dihydroguanosine 5'-triphosphate => Precursor Z. (8S)-3',8-Cyclo-7,8-dihydroguanosine 5'-triphosphate + H2O <=> Precursor Z + Diphosphate (R11372, EC 4.6.1.17). Catalysed by cyclic pyranopterin monophosphate synthase: moaC (JWZ98_22005).
* Molybdopterin => Adenylated molybdopterin. ATP + Molybdopterin <=> Diphosphate + Adenylated molybdopterin (R09726, EC 2.7.7.75). Catalysed by molybdopterin adenylyltransferase: moaB (JWZ98_01955).
* 8-Amino-7-(carboxyamino)nonanoate => Dethiobiotin. 8-Amino-7-(carboxyamino)nonanoate + ATP <=> Dethiobiotin + ADP + Orthophosphate (R12934, EC 6.3.3.3). Catalysed by dethiobiotin synthetase: bioD.
* gamma-L-Glutamyl-L-cysteine => Glutathione. ATP + gamma-L-Glutamyl-L-cysteine + Glycine <=> ADP + Orthophosphate + Glutathione (R00497, EC 6.3.2.3). Catalysed by glutathione synthase: gshB (JWZ98_22150).
* 7,8-Dihydroneopterin 3'-triphosphate => 7,8-Dihydroneopterin. 7,8-Dihydroneopterin 3'-triphosphate + 3 H2O <=> 7,8-Dihydroneopterin + 3 Orthophosphate (R04620, EC 3.1.3.1). Catalysed by alkaline phosphatase: JWZ98_06140.
* Chorismate => 4-Amino-4-deoxychorismate. Chorismate + L-Glutamine <=> 4-Amino-4-deoxychorismate + L-Glutamate (R01716, EC 2.6.1.85). Catalysed by para-aminobenzoate synthetase component I: pabB (JWZ98_13845).
* 4-Amino-4-deoxychorismate => 4-Aminobenzoate. 4-Amino-4-deoxychorismate <=> 4-Aminobenzoate + Pyruvate (R05553, EC 4.1.3.38). Catalysed by 4-amino-4-deoxychorismate lyase: pabC (JWZ98_04585).
* Phylloquinone => Phylloquinol. Phylloquinone + NADH + H+ <=> Phylloquinol + NAD+ (R03816, EC 1.6.5.2). Catalysed by NAD(P)H dehydrogenase (quinone): wrbA (JWZ98_22560).
* GTP => 7,8-Dihydroneopterin 3'-triphosphate. GTP + H2O <=> 7,8-Dihydroneopterin 3'-triphosphate + Formate (R00424, EC 3.5.4.16). Catalysed by GTP cyclohydrolase IA: folE (JWZ98_06445).
* Menaquinone => Menaquinol. Menaquinone + H+ + NADH <=> Menaquinol + NAD+ (R02964, EC 1.6.5.2). Catalysed by NAD(P)H dehydrogenase (quinone): wrbA.
* Tetrahydrofolate <=> THF-L-glutamate. ATP + Tetrahydrofolate + L-Glutamate <=> ADP + Orthophosphate + THF-L-glutamate (R00942, EC 6.3.2.17). Catalysed by dihydrofolate synthase / folylpolyglutamate synthase: folC.
* Enzyme N6-(dihydrolipoyl)lysine <=> Enzyme N6-(lipoyl)lysine. Enzyme N6-(dihydrolipoyl)lysine + NAD+ <=> Enzyme N6-(lipoyl)lysine + NADH + H+ (R07618, EC 1.8.1.4). Catalysed by dihydrolipoyl dehydrogenase: lpdA (JWZ98_21165).
* Nicotinate => Nicotinate D-ribonucleotide. Nicotinate D-ribonucleotide + Diphosphate + ADP + Orthophosphate <=> Nicotinate + 5-Phospho-alpha-D-ribose 1-diphosphate + ATP + H2O + H+ (R01724, EC 6.3.4.21). Catalysed by nicotinate phosphoribosyltransferase: pncB (JWZ98_00455).
* Cob(I)alamin => Cobamide coenzyme. ATP + Cob(I)alamin <=> Triphosphate + Cobamide coenzyme (R01492, EC 2.5.1.17). Catalysed by cob(I)alamin adenosyltransferase: cobO.
* Reduced FMN => Dimethylbenzimidazole. Reduced FMN + Oxygen <=> Dimethylbenzimidazole + D-Erythrose 4-phosphate + H2O (R09083, EC 1.13.11.79). Catalysed by 5,6-dimethylbenzimidazole synthase: bluB (JWZ98_21735).
* 7,8-Dihydromethanopterin => 5,6,7,8-Tetrahydromethanopterin. 5,6,7,8-Tetrahydromethanopterin + Acceptor <=> 7,8-Dihydromethanopterin + Reduced acceptor (R10802, EC 1.5.99.15). Catalysed by dihydromethanopterin reductase (acceptor): JWZ98_13585.
* THF-polyglutamate <=> THF-polyglutamate. ATP + THF-polyglutamate(n) + L-Glutamate <=> ADP + Orthophosphate + THF-polyglutamate(n+1) (R04241, EC 6.3.2.17). Catalysed by dihydrofolate synthase / folylpolyglutamate synthase: folC.

Other genes on the map:
* folK (JWZ98_00910): 2-amino-4-hydroxy-6-hydroxymethyldihydropteridine diphosphokinase [K00950; EC 2.7.6.3]
* folK (JWZ98_20090): 2-amino-4-hydroxy-6-hydroxymethyldihydropteridine diphosphokinase [K00950; EC 2.7.6.3]

The pathway described above: Biosynthesis of cofactors - Methylomonas sp. EFPC1
KEGG pathway meep01240
Class: Pathway map

Modules complete in this genome:
* Adenine ribonucleotide biosynthesis, IMP => ADP,ATP (M00049)
* Pyrimidine ribonucleotide biosynthesis, UMP => UDP/UTP,CDP/CTP (M00052)
* Pantothenate biosynthesis, valine/L-aspartate => pantothenate (M00119)
* Coenzyme A biosynthesis, pantothenate => CoA (M00120)
* Heme biosynthesis, plants and bacteria, glutamate => heme (M00121)
* Cobalamin biosynthesis, cobyrinate a,c-diamide => cobalamin (M00122)
* Biotin biosynthesis, pimeloyl-ACP/CoA => biotin (M00123)
* Lipoic acid biosynthesis, plants and bacteria, octanoyl-ACP => dihydrolipoyl-E2/H (M00881)
